One subsystem of SRR9206212.asm1 (Gibbons-Lab/2021_microbiome_course_data), a genome-scale metabolic model of an organism or community that the file does not name: 13 reactions and 10 genes.
The model file names no subsystems; reactions are grouped by the subsystem or pathway that their identifiers have in BiGG, VMH, KEGG or MetaCyc, so a group may be only a fragment of its pathway.

- (S)-2-Acetolactate + H+ → R Acetoin + CO2 in the cytosol. Acetolactate decarboxylase (EC 4.1.1.5), encoded by k79_329_16.
- Acetate + ATP → Acetyl adenylate + Diphosphate in the cytosol. Acetate CoA ligase AMP-forming, encoded by k79_215_24.
- Acetyl adenylate + CoA ⇌ Acetyl-CoA + AMP in the cytosol. Acetyl adenylate CoA ligase AMP-forming, encoded by k79_215_24.
- N-Acetyl-D-mannosamine + ATP → N-Acetyl-D-mannosamine 6-phosphate + ADP + H+ in the cytosol. N-acetyl-D-mannosamine kinase, encoded by k79_869_7.
- Catechol + O2 → 2-Hydroxymuconate semialdehyde in the cytosol. Catechol oxygen 2 3-oxidoreductasedecyclizing, encoded by k79_350_2.
- D-Glucose ⇌ Beta-D-Glucose in the cytosol. Alpha-D-Glucose 1-epimerase, no gene assigned.
- ATP + Beta-D-Glucose → ADP + Beta D glucose 6 phosphate + H+ in the cytosol. ATP D-glucose 6-phosphotransferase, encoded by k79_961_47.
- ATP + D-Gluconate → 6-Phospho-D-gluconate + ADP + H+ in the cytosol. Gluconokinase, encoded by k79_791_6.
- ATP + D-Glucose → ADP + D-Glucose 6-phosphate + H+ in the cytosol. Hexokinase (D-glucose:ATP), encoded by k79_961_47.
- H2O + 1D-myo-Inositol 3-phosphate → Myo-Inositol + Phosphate in the cytosol. Myo-inositol 3-phosphatase, encoded by k79_434_7.
- ATP + Deamino-NAD+ + Ammonium → AMP + NAD+ + Diphosphate + H+ in the cytosol. NAD synthase (nh3), encoded by k79_558_9.
- 2-Phosphoglycolate + H2O → Glycolate + Phosphate in the cytosol. Phosphoglycolate phosphatase, encoded by k79_812_1.
- ATP + D-Ribose → ADP + Alpha-D-Ribose 5-phosphate + H+ in the cytosol. Ribokinase reversible, encoded by k79_768_38.

Subsystem: Carbohydrate Metabolism